AGORA2 Burkholderiales bacterium YL45: Lipopolysaccharide biosynthesis
Organism: Burkholderiales bacterium YL45
30 reactions and 12 genes.

1. 3-deoxy-D-manno-octulosonic-acid 8-phosphate synthease, reversible, EC 2.5.1.55
   D-Arabinose 5-phosphate + H2O + Phosphoenolpyruvate <-> 3-Deoxy-D-manno-octulosonate 8-phosphate + phosphate  (cytosol)
   Genes: A4V04_RS03195

2. 3-deoxy-manno-octulosonate-8-phosphatase, EC 3.1.3.45
   H2O + 3-Deoxy-D-manno-octulosonate 8-phosphate -> 3-Deoxy-D-manno-2-octulosonate + phosphate  (cytosol)
   Genes: A4V04_RS09000

3. 3-deoxy-manno-octulosonate cytidylyltransferase, EC 2.7.7.38
   CTP + 3-Deoxy-D-manno-2-octulosonate -> CMP-3-deoxy-D-manno-octulosonate + Diphosphate  (cytosol)
   Genes: A4V04_RS00765

4. 3-deoxy-D-manno-octulosonic acid transferase, EC 2.4.99.13
   CMP-3-deoxy-D-manno-octulosonate + KDO-lipid IV(A) <-> CMP + H+ + KDO(2)-lipid IV(A)  (cytosol)

5. Endotoxin Synthesis (lauroyl transferase), EC 2.3.1.-
   Dodecanoyl-ACP (n-C12:0ACP) + KDO(2)-lipid IV(A) -> acyl carrier protein + KDO(2)-lipid IV(A) with laurate  (cytosol)
   Genes: A4V04_RS09300

6. Endotoxin Synthesis (myristoyl transferase), EC 2.3.1.-
   KDO(2)-lipid IV(A) with laurate + Myristoyl-ACP (n-C14:0ACP) -> acyl carrier protein + KDO(2)-lipid (A)  (cytosol)

7. heptosyltransferase I (LPS core synthesis), EC 2.4.1.-
   ADP-L-glycero-D-manno-heptose + KDO(2)-lipid (A) -> ADP + H+ + heptosyl-kdo2-lipidA  (cytosol)
   Genes: A4V04_RS08735

8. heptosyltransferase II (LPS core synthesis), EC 2.4.1.-
   ADP-L-glycero-D-manno-heptose + heptosyl-kdo2-lipidA -> ADP + H+ + heptosyl-heptosyl-kdo2-lipidA  (cytosol)

9. LPS heptose kinase I (LPS core synthesis), EC 2.7.1.166
   ATP + heptosyl-heptosyl-kdo2-lipidA -> ADP + H+ + phospho-heptosyl-heptosyl-kdo2-lipidA  (cytosol)

10. heptosyltransferase III (LPS core synthesis), EC 2.4.1.-
   ADP-L-glycero-D-manno-heptose + phospho-heptosyl-heptosyl-kdo2-lipidA -> ADP + H+ + heptosyl-phospho-heptosyl-heptosyl-kdo2-lipidA  (cytosol)

11. LPS heptose kinase II (LPS core synthesis), EC 2.7.1.167
   ATP + heptosyl-phospho-heptosyl-heptosyl-kdo2-lipidA -> ADP + H+ + phospho-heptosyl-phospho-heptosyl-heptosyl-kdo2-lipidA  (cytosol)

12. 3-deoxy-D-manno-octulosonic acid transferase III (LPS core biosynthesis), EC 2.4.99.12
   CMP-3-deoxy-D-manno-octulosonate + phospho-heptosyl-phospho-heptosyl-heptosyl-kdo2-lipidA -> CMP + H+ + kdo-phospho-heptosyl-phospho-heptosyl-heptosyl-kdo2-lipidA  (cytosol)

13. rhamnosyltransferase I (LPS core biosynthesis), EC 2.4.1.-
   dTDP-L-rhamnose + kdo-phospho-heptosyl-phospho-heptosyl-heptosyl-kdo2-lipidA -> dTDP + H+ + inner core oligosaccharide lipid A (E coli)  (cytosol)

14. glucosyltransferase I (LPS core synthesis), EC 2.4.1.-
   inner core oligosaccharide lipid A (E coli) + UDPglucose -> glucosyl-inner core oligosaccharide lipid A + H+ + UDP  (cytosol)

15. galactosyltransferase I (LPS core synthesis), EC 2.4.1.-
   glucosyl-inner core oligosaccharide lipid A + UDPglucose -> galactosyl-glucosyl-inner core oligosaccharide lipid A + H+ + UDP  (cytosol)

16. glucosyltransferase II (LPS core synthesis), EC 2.4.1.-
   galactosyl-glucosyl-inner core oligosaccharide lipid A + UDPglucose -> glucosyl-galactosyl-glucosyl-inner core oligosaccharide lipid A + H+ + UDP  (cytosol)

17. glucosyltransferase III (LPS core synthesis), EC 2.4.1.-
   glucosyl-galactosyl-glucosyl-inner core oligosaccharide lipid A + UDPglucose -> glucosyl-glucosyl-galactosyl-glucosyl-inner core oligosaccharide lipid A + H+ + UDP  (cytosol)

18. heptosyltransferase IV (LPS core synthesis), EC 2.4.1.56
   ADP-L-glycero-D-manno-heptose + glucosyl-glucosyl-galactosyl-glucosyl-inner core oligosaccharide lipid A -> ADP + core oligosaccharide lipid A + H+  (cytosol)

19. 3-deoxy-D-manno-octulosonic acid transferase, EC 2.4.99.12
   CMP-3-deoxy-D-manno-octulosonate + 2,3,23-Tetrakis(beta-hydroxymyristoyl)-D-glucosaminyl-1,6-beta-D-glucosamine 1,4-bisphosphate -> CMP + H+ + KDO-lipid IV(A)  (cytosol)

20. sedoheptulose 7-phosphate isomerase (reversible), EC 5.3.1.-
   Sedoheptulose 7-phosphate <-> D-Glycero-D-manno-heptose 7-phosphate  (cytosol)

21. D-glycero-D-manno-heptose 7-phosphate kinase, EC 2.7.1.167, 2.7.7.70
   ATP + D-Glycero-D-manno-heptose 7-phosphate -> ADP + D-Glycero-D-manno-heptose 1,7-bisphosphate + H+  (cytosol)

22. D-glycero-D-manno-heptose 1,7-bisphosphate phosphatase, EC 3.1.3.82, 3.1.3.83
   D-Glycero-D-manno-heptose 1,7-bisphosphate + H2O -> D-Glycero-D-manno-heptose 1-phosphate + phosphate  (cytosol)
   Genes: A4V04_RS08760

23. D-glycero-D-manno-hepose 1-phosphate adenyltransferase, EC 2.7.1.167, 2.7.7.70
   ATP + D-Glycero-D-manno-heptose 1-phosphate + H+ -> ADP-D-glycero-D-manno-heptose + Diphosphate  (cytosol)

24. ADP-D-glycero-D-manno-heptose epimerase, EC 5.1.3.20
   ADP-D-glycero-D-manno-heptose -> ADP-L-glycero-D-manno-heptose  (cytosol)
   Genes: A4V04_RS08755

25. dTDP-4-dehydrorhamnose reductase, reversible, EC 1.1.1.133
   dTDP-4-dehydro-6-deoxy-L-mannose(2-) + H+ + NADPH <-> dTDP-L-rhamnose + NADP+  (cytosol)
   Genes: A4V04_RS03960

26. UDP-3-O-acetylglucosamine deacetylase, EC 3.5.1.108
   H2O + UDP-3-O-(3-hydroxytetradecanoyl)-N-acetylglucosamine -> Acetate + UDP-3-O-(3-hydroxytetradecanoyl)-D-glucosamine  (cytosol)

27. UDP-3-O-(3-hydroxymyristoyl)glucosamine acyltransferase, EC 2.3.1.191
   (R)-3-Hydroxytetradecanoyl-[acyl-carrier protein] + UDP-3-O-(3-hydroxytetradecanoyl)-D-glucosamine -> acyl carrier protein + H+ + UDP-2,3-bis(3-hydroxytetradecanoyl)glucosamine  (cytosol)
   Genes: A4V04_RS05855

28. Lipid A disaccaride synthase, EC 2.4.1.182
   2,3-Bis(3-hydroxytetradecanoyl)-beta-D-glucosaminyl 1-phosphate + UDP-2,3-bis(3-hydroxytetradecanoyl)glucosamine -> H+ + Lipid A Disaccharide + UDP  (cytosol)
   Genes: A4V04_RS05840

29. Tetraacyldisaccharide 4kinase, EC 2.7.1.130
   ATP + Lipid A Disaccharide -> ADP + H+ + 2,3,23-Tetrakis(beta-hydroxymyristoyl)-D-glucosaminyl-1,6-beta-D-glucosamine 1,4-bisphosphate  (cytosol)
   Genes: A4V04_RS00775

30. UDP-sugar hydrolase, EC 3.6.1.45
   H2O + UDP-2,3-bis(3-hydroxytetradecanoyl)glucosamine -> 2 H+ + 2,3-Bis(3-hydroxytetradecanoyl)-beta-D-glucosaminyl 1-phosphate + UMP  (cytosol)
   Genes: A4V04_RS06705